One subsystem of SRR9274674.asm1 (Gibbons-Lab/2021_microbiome_course_data), a genome-scale metabolic model of an organism or community that the file does not name: 52 reactions and 9 genes.
The model file names no subsystems; reactions are grouped by the subsystem or pathway that their identifiers have in BiGG, VMH, KEGG or MetaCyc, so a group may be only a fragment of its pathway.

- 1,4-alpha-D-glucan [extracellular space] -> 1,4-alpha-D-glucan [periplasm]. 1,4-alpha-D-glucan transport via diffusion (extracellular to periplasm) irreversible (EC 2.4.1.161), no gene assigned.
- 2,5-diketo-D-gluconate [extracellular space] <-> 2,5-diketo-D-gluconate [periplasm]. 2 5 diketo D gluconate transport via diffusion  extracellular to periplasm, no gene assigned.
- 2-Dehydro-D-gluconate [extracellular space] <-> 2-Dehydro-D-gluconate [periplasm]. Ketogluconate transport via diffusion  extracellular to periplasm, no gene assigned.
- 3-Methylbutanoic acid [extracellular space] <-> 3-Methylbutanoic acid [periplasm]. 3-methylbutanoic acid transport via diffusion (extracellular to periplasm), encoded by k141_123_18.
- 4-Hydroxybenzaldehyde [extracellular space] <-> 4-Hydroxybenzaldehyde [periplasm]. 4-hydroxybenzaldehyde transport via diffusion (extracellular to periplasm), encoded by k141_123_18.
- 4-Hydroxybenzoate [extracellular space] <-> 4-Hydroxybenzoate [periplasm]. 4-Hydroxybenzoate transport (extracellular), encoded by k141_123_18.
- 4 Oxopentanoate [extracellular space] <-> 4 Oxopentanoate [periplasm]. 4 Oxopentanoate transport via diffusion, no gene assigned.
- Ampicillin [extracellular space] <-> Ampicillin [periplasm]. Ampicilin transport  extracellular, no gene assigned.
- Arsenate [extracellular space] <-> Arsenate [periplasm]. Arsenate transporter (extracellular to periplasm), encoded by k141_123_18.
- Benzoate [extracellular space] <-> Benzoate [periplasm]. Benzoate transport via diffusion (extracellular to periplasm), encoded by k141_123_18.
- L-Carnosine [extracellular space] <-> L-Carnosine [periplasm]. L Carnosine transport via diffusion  extracellular to periplasm, no gene assigned.
- Chloramphenicol [periplasm] + H+ [periplasm] -> Chloramphenicol [extracellular space] + H+ [cytosol]. Chloramphenicol transport via TolC system, encoded by k141_164_54 or (k141_135_12 and k141_52_23) or (k141_320_22 and k141_52_23) or (k141_135_12 and k141_52_23 and k141_52_24).
- Carbon monoxide [extracellular space] <-> Carbon monoxide [periplasm]. Co transport via diffusion (extracellular to periplasm), spontaneous (no gene).
- Chromate [extracellular space] <-> Chromate [periplasm]. Cromate transport via diffusion (extracellular to periplasm), encoded by k141_123_18.
- Doxorubicin [periplasm] + H+ [periplasm] -> Doxorubicin [extracellular space] + H+ [cytosol]. Doxorubicin transport via TolC system, encoded by (k141_135_12 and k141_52_23) or (k141_320_22 and k141_52_23).
- Fe(III)dicitrate [extracellular space] + H+ [periplasm] -> Fe(III)dicitrate [periplasm] + H+ [cytosol]. Ferric-dicitrate transport via ton system (extracellular), encoded by k141_230_74.
- Fe-enterobactin [extracellular space] + H+ [periplasm] -> Fe-enterobactin [periplasm] + H+ [cytosol]. Fe-enterobactin transport via ton system (extracellular), encoded by k141_230_81.
- Fusidic acid [periplasm] + H+ [periplasm] -> Fusidic acid [extracellular space] + H+ [cytosol]. Fusidic acid transport via TolC system, encoded by (k141_135_12 and k141_52_23) or (k141_320_22 and k141_52_23).
- Guanine [extracellular space] <-> Guanine [periplasm]. Guanine transport via diffusion (extracellular to periplasm), encoded by k141_123_18.
- Bicarbonate [extracellular space] <-> Bicarbonate [periplasm]. Bicarbonate transport via diffusion (extracellular to periplasm), no gene assigned.
- Heptanoate [extracellular space] -> Heptanoate [periplasm]. Heptanoate transport via diffusion  extracellular to periplasm, no gene assigned.
- Isobutyrate [extracellular space] <-> Isobutyrate [periplasm]. Isobutyrate transport via diffusion (extracellular to periplasm), encoded by k141_123_18.
- L-Cysteate [extracellular space] <-> L-Cysteate [periplasm]. L-cysteate transport via ABC system  (extracellular to periplasm), encoded by k141_123_18.
- Maltose [extracellular space] -> Maltose [periplasm]. MaltoseMaltotriose transport via diffusion (extracellular to periplasm) irreversible, no gene assigned.
- M-Xylene [extracellular space] <-> M-Xylene [periplasm]. M xylene  outer membrane porin transport, no gene assigned.
- Nitrogen [extracellular space] <-> Nitrogen [periplasm]. Nitrogen exchange, diffusion (extra-organism to periplasm), encoded by k141_123_18.
- Oxalate [extracellular space] <-> Oxalate [periplasm]. Oxalate:Formate antiporter (extracellular to periplasm), encoded by k141_123_18.
- Phenylethyl alcohol [extracellular space] <-> Phenylethyl alcohol [periplasm]. Phenylethanol transport difusion, no gene assigned.
- 10 Phenyldecanoic acid [extracellular space] -> 10 Phenyldecanoic acid [periplasm]. 1  Phenyldecanoic acid transport via diffusion  extracellular to periplasm, no gene assigned.
- 7 Phenylheptanoic acid [extracellular space] -> 7 Phenylheptanoic acid [periplasm]. 7 Phenylheptanoic acid transport via diffusion  extracellular to periplasm, no gene assigned.
- 6 Phenylhexanoic acid [extracellular space] -> 6 Phenylhexanoic acid [periplasm]. 6 Phenylhexanoic transport via diffusion  extracellular to periplasm, no gene assigned.
- 9 Phenylnonanoic acid [extracellular space] -> 9 Phenylnonanoic acid [periplasm]. 9 Phenylnonanoic acid transport via diffusion  extracellular to periplasm, no gene assigned.
- 8 Phenyloctanoic acid [extracellular space] -> 8 Phenyloctanoic acid [periplasm]. 8 Phenyloctanoic acid transport via diffusion  extracellular to periplasm, no gene assigned.
- 5 phenylvaleric acid [extracellular space] -> 5 phenylvaleric acid [periplasm]. 5 Phenylvaleric acid transport via diffusion  extracellular to periplasm, no gene assigned.
- 1-Propanol [extracellular space] <-> 1-Propanol [periplasm]. Propanol transport via diffusion (extracellular to periplasm), encoded by k141_123_18.
- Pentanoate [extracellular space] <-> Pentanoate [periplasm]. Pentanoate transport via diffusion (extracellular to periplasm), encoded by k141_123_18.
- P-methyltoluene [extracellular space] <-> P-methyltoluene [periplasm]. P xylene  outer membrane porin transport, no gene assigned.
- 3 Hydroxy 10 phenyldecanoic acid [periplasm] <-> 3 Hydroxy 10 phenyldecanoic acid [extracellular space]. R 3 Hydroxyphenyl acid transport diffusion C100  extracellularperiplasm, no gene assigned.
- 3 Hydroxy 5 phenylpentanoic acic [periplasm] <-> 3 Hydroxy 5 phenylpentanoic acic [extracellular space]. R 3 Hydroxyphenyl acid transport diffusion C50  extracellularperiplasm, no gene assigned.
- 3 Hydroxy 6 phenylhexanoic acid [periplasm] <-> 3 Hydroxy 6 phenylhexanoic acid [extracellular space]. R 3 Hydroxyphenyl acid transport diffusion C60  extracellularperiplasm, no gene assigned.
- 3 Hydroxy 7 phenylheptanoic acid [periplasm] <-> 3 Hydroxy 7 phenylheptanoic acid [extracellular space]. R 3 Hydroxyphenyl acid transport diffusion C70  extracellularperiplasm, no gene assigned.
- 3 Hydroxy 8 phenyloctanoic acid [periplasm] <-> 3 Hydroxy 8 phenyloctanoic acid [extracellular space]. R 3 Hydroxyphenyl acid transport diffusion C80  extracellularperiplasm, no gene assigned.
- 3 Hydroxy 9 phenylnonanoic acid [periplasm] <-> 3 Hydroxy 9 phenylnonanoic acid [extracellular space]. R 3 Hydroxyphenyl acid transport diffusion C90  extracellularperiplasm, no gene assigned.
- H+ [periplasm] + Salmochelin-S4-Fe-III [extracellular space] -> H+ [cytosol] + Salmochelin-S4-Fe-III [periplasm]. Salmochelin S4 Fe III transport via ton system extracellular, encoded by k141_230_74.
- H+ [periplasm] + Siroheme [extracellular space] -> H+ [cytosol] + Siroheme [periplasm]. Siroheme ton dependend transport system  extracellular to periplasm, encoded by k141_79_81.
- 2 4 6 Trinitrotoluene [extracellular space] -> 2 4 6 Trinitrotoluene [periplasm]. Trinitrotoluene transport via diffusion  extracellular to periplasm  irreversible, no gene assigned.
- Toluene [extracellular space] <-> Toluene [periplasm]. Toluene  outer membrane porin transport, encoded by k141_123_18.
- H+ [periplasm] + Tetracycline [periplasm] -> H+ [cytosol] + Tetracycline [extracellular space]. Tetracycline transport via TolC system, encoded by k141_164_54 or (k141_135_12 and k141_52_23) or (k141_320_22 and k141_52_23) or (k141_135_12 and k141_52_23 and k141_52_24).
- Novobiocin [extracellular space] <-> Novobiocin [periplasm]. Novobiocin transport via diffusion (extracellular to periplasm), spontaneous (no gene).
- H+ [periplasm] + Novobiocin [periplasm] -> H+ [cytosol] + Novobiocin [extracellular space]. Novobiocin transport via TolC system, encoded by (k141_135_12 and k141_52_23) or (k141_320_22 and k141_52_23).
- Protoheme [periplasm] -> Protoheme [extracellular space]. Protoheme transport irreversible out via diffusion (periplasm to extracellular), no gene assigned.
- H+ [periplasm] + Protoheme [extracellular space] -> H+ [cytosol] + Protoheme [periplasm]. Heme ton dependend transport system  extracellular to periplasm, encoded by k141_79_81.

Genes: k141_123_18, k141_164_54, k141_135_12, k141_52_23, k141_320_22, k141_52_24, k141_230_74, k141_230_81, k141_79_81

Subsystem: Transport, Outer Membrane